Riboflavin metabolism in an organism or community that the file does not name
Subsystem of bacIII-FNE-F8 (celawson87/reverseEcology), a genome-scale metabolic model of an organism or community that the file does not name. It holds 8 reactions and 5 genes.
The model file names no subsystems; reactions are grouped by the subsystem or pathway that their identifiers have in BiGG, VMH, KEGG or MetaCyc, so a group may be only a fragment of its pathway.

1. 5-amino-6-(5-phosphoribitylamino)uracil:NADP+ 1'-oxidoreductase, EC 1.1.1.193
   NADP + 5-Amino-6--5-phosphoribitylaminouracil ⇌ NADPH + H+ + 5-Amino-6--5-phosphoribosylaminouracil  (cytosol)
   Genes: bacIII-FNE-F8_CDS_6435

2. GTP 7,8-8,9-dihydrolase (pyrophosphate-forming), EC 3.5.4.25
   3 H2O + GTP → PPi + Formate + H+ + 2,5-Diamino-6-(5'-phosphoribosylamino)-4-pyrimidineone  (cytosol)
   Genes: bacIII-FNE-F8_CDS_9117

3. 2,5-Diamino-6-hydroxy-4-(5-phosphoribosylamino)-pyrimidine, EC 3.5.4.26
   H2O + H+ + 2,5-Diamino-6-(5'-phosphoribosylamino)-4-pyrimidineone → NH3 + 5-Amino-6--5-phosphoribosylaminouracil  (cytosol)
   Genes: bacIII-FNE-F8_CDS_6435 and bacIII-FNE-F8_CDS_6435

4. 3,4-Dihydroxy-2-butanone 4-phosphate synthase, EC 4.1.99.12
   D-Ribulose5-phosphate → Formate + H+ + 3-4-dihydroxy-2-butanone4-phosphate  (cytosol)
   Genes: bacIII-FNE-F8_CDS_9117 and bacIII-FNE-F8_CDS_9117

5. 6,7-Dimethyl-8-(1-D-ribityl)lumazine:6,7-dimethyl-8-(1-D-ribityl), EC 2.5.1.78
   4--1-D-Ribitylamino-5-aminouracil + 3-4-dihydroxy-2-butanone4-phosphate ⇌ 2 H2O + Phosphate + H+ + 6-7-Dimethyl-8--1-D-ribityllumazine  (cytosol)
   Genes: bacIII-FNE-F8_CDS_6088

6. 6,7-Dimethyl-8-(1-D-ribityl)lumazine:6,7-dimethyl-8-(1-D-ribityl), EC 2.5.1.9
   2 6-7-Dimethyl-8--1-D-ribityllumazine → Riboflavin + 4--1-D-Ribitylamino-5-aminouracil  (cytosol)
   Genes: bacIII-FNE-F8_CDS_7894

7. ATP:riboflavin 5'-phosphotransferase, EC 2.7.1.26
   ATP + Riboflavin ⇌ ADP + FMN  (cytosol)
   Genes: bacIII-FNE-F8_CDS_9795 and bacIII-FNE-F8_CDS_9795

8. ATP:FMN adenylyltransferase, EC 2.7.7.2
   ATP + FMN → PPi + FAD  (cytosol)
   Genes: bacIII-FNE-F8_CDS_9795 and bacIII-FNE-F8_CDS_9795

Genes: bacIII-FNE-F8_CDS_7894, bacIII-FNE-F8_CDS_6435, bacIII-FNE-F8_CDS_9795, bacIII-FNE-F8_CDS_9117, bacIII-FNE-F8_CDS_6088